One subsystem of AGORA2 Blautia nov ERR1204065, a genome-scale metabolic model of Blautia nov ERR1204065, version 2.01: 11 reactions and 9 genes.

1. L-arabinitol:NADP oxidoreductase, EC 1.1.1.21
   L-arabinitol + NADP+ <=> L-arabinose + H+ + NADPH  (cytosol)
   Genes: ERR1204065.contigs.RAST.CDS.1277

2. L-arabinose isomerase, EC 5.3.1.4
   L-arabinose <=> L-Ribulose  (cytosol)
   Genes: ERR1204065.contigs.RAST.CDS.1389

3. glucuronate isomerase (D-glucuronate), EC 5.3.1.12
   D-glucuronate <=> D-Fructuronate  (cytosol)
   Genes: ERR1204065.contigs.RAST.CDS.1085

4. Mannonate oxidoreductase, EC 1.1.1.57
   D-Mannonate + NAD+ <=> D-Fructuronate + H+ + NADH  (cytosol)
   Genes: ERR1204065.contigs.RAST.CDS.329

5. glucuronate isomerase (D-galacturonate), EC 5.3.1.12
   D-Galacturonate <=> D-Tagaturonate  (cytosol)
   Genes: ERR1204065.contigs.RAST.CDS.1085

6. Lacaldehyde reductase (R-propane-1,2-diol forming), NADPH, EC 1.1.1.21
   H+ + (R)-lactaldehyde + NADPH <=> (R)-propane-1,2-diol + NADP+  (cytosol)
   Genes: ERR1204065.contigs.RAST.CDS.1499

7. D-mannonate hydrolyase, EC 4.2.1.8
   D-Mannonate => 2-Dehydro-3-deoxy-D-gluconate + H2O  (cytosol)
   Genes: ERR1204065.contigs.RAST.CDS.1083

8. 2-dehydro-3-deoxygluconokinase, EC 2.7.1.178, 2.7.1.45
   2-Dehydro-3-deoxy-D-gluconate + ATP => 2-Dehydro-3-deoxy-D-gluconate 6-phosphate + ADP + H+  (cytosol)
   Genes: ERR1204065.contigs.RAST.CDS.54

9. L-ribulose-phosphate 4-epimerase, EC 5.1.3.4
   L-Ribulose 5-phosphate <=> D-xylulose 5-phosphate(2-)  (cytosol)
   Genes: ERR1204065.contigs.RAST.CDS.454

10. Rhamnulokinase, EC 2.7.1.5
   ATP + L-xylulose <=> ADP + H+ + L-Xylulose 1-phosphate  (cytosol)
   Genes: ERR1204065.contigs.RAST.CDS.2531

11. UDPglucoseNAD+ oxidoreductase, EC 1.1.1.22
   H2O + 2 NAD+ + UDPglucose <=> 3 H+ + 2 NADH + UDP-D-glucuronate  (cytosol)

Subsystem: Pentose and glucuronate interconversions